# Inositol phosphate metabolism - Colwellia sp. Arc7-D
KEGG pathway cola00562
Organism: Colwellia sp. Arc7-D (Prokaryotes > Bacteria > other Gammaproteobacteria > Colwellia)
The steps and any description are KEGG's general ones. This genome's genes are matched to them by orthology.
Only part of this genome's gene assignments is listed here.
Class: Metabolism > Carbohydrate metabolism

Reactions
  3-Oxopropanoate => Acetyl-CoA. 3-Oxopropanoate + CoA + NAD+ <=> Acetyl-CoA + CO2 + NADH + H+ (R00705, EC 1.2.1.18, 1.2.1.27). Catalysed by malonate-semialdehyde dehydrogenase (acetylating) / methylmalonate-semialdehyde dehydrogenase: mmsA (DBO93_13260).
  3-Oxopropanoate => Acetyl-CoA. 3-Oxopropanoate + CoA + NADP+ <=> Acetyl-CoA + CO2 + NADPH + H+ (R00706, EC 1.2.1.18). Catalysed by malonate-semialdehyde dehydrogenase (acetylating) / methylmalonate-semialdehyde dehydrogenase: mmsA.
